KBase model GCF_000007085.1: Reactions with no subsystem (part 2 of 2)
Organism: Caldanaerobacter subterraneus subsp. tengcongensis MB4
207 reactions and 153 genes.

96. 8-methyl-trans-dec-2-enoyl-ACP:NADP+ oxidoreductase (A-specific), EC 1.3.1.0
   NADPH + H+ + 8-methyl-trans-dec-2-enoyl-ACP => NADP + 8-methyl-decanoyl-ACP  (cytosol)

97. 8-methyl-decanoyl-ACP:malonyl-[acyl-carrier-protein] C-acyltransferase (decarboxylating), EC 2.3.1.0
   Malonyl-acyl-carrierprotein- + 8-methyl-decanoyl-ACP => CO2 + ACP + 10-methyl-3-oxo-dodecanoyl-ACP  (cytosol)
   Genes: TTE_RS07030 and TTE_RS02660 and TTE_RS07055

98. 10-methyl-3-oxo-dodecanoyl-ACP:NADP+ oxidoreductase, EC 1.1.1.0
   NADPH + H+ + 10-methyl-3-oxo-dodecanoyl-ACP <=> NADP + 10-methyl-3-hydroxy-dodecanoyl-ACP  (cytosol)
   Genes: TTE_RS12875 and TTE_RS10640 and TTE_RS00270 and TTE_RS07040

99. 10-methyl-3-hydroxy-dodecanoyl-ACP hydro-lyase, EC 4.2.1.0
   10-methyl-3-hydroxy-dodecanoyl-ACP => H2O + 10-methyl-trans-dodec-2-enoyl-ACP  (cytosol)

100. 10-methyl-trans-dodec-2-enoyl-ACP:NADP+ oxidoreductase (A-specific), EC 1.3.1.0
   NADPH + H+ + 10-methyl-trans-dodec-2-enoyl-ACP => NADP + 10-methyl-dodecanoyl-ACP  (cytosol)

101. 10-methyl-dodecanoyl-ACP:malonyl-[acyl-carrier-protein] C-acyltransferase (decarboxylating), EC 2.3.1.0
   Malonyl-acyl-carrierprotein- + 10-methyl-dodecanoyl-ACP => CO2 + ACP + 12-methyl-3-oxo-tetra-decanoyl-ACP  (cytosol)
   Genes: TTE_RS07030 and TTE_RS02660 and TTE_RS07055

102. 12-methyl-3-oxo-tetra-decanoyl-ACP:NADP+ oxidoreductase, EC 1.1.1.0
   NADPH + H+ + 12-methyl-3-oxo-tetra-decanoyl-ACP <=> NADP + 12-methyl-3-hydroxy-tetra-decanoyl-ACP  (cytosol)
   Genes: TTE_RS00270 and TTE_RS10640 and TTE_RS12875 and TTE_RS07040

103. 12-methyl-3-hydroxy-tetra-decanoyl-ACP hydro-lyase, EC 4.2.1.0
   12-methyl-3-hydroxy-tetra-decanoyl-ACP => H2O + 12-methyl-trans-tetra-dec-2-enoyl-ACP  (cytosol)

104. 12-methyl-trans-tetra-dec-2-enoyl-ACP:NAD+ oxidoreductase (A-specific), EC 1.3.1.0
   NADH + H+ + 12-methyl-trans-tetra-dec-2-enoyl-ACP => NAD + 12-methyl-tetra-decanoyl-ACP  (cytosol)

105. 12-methyl-tetra-decanoyl-ACP:malonyl-[acyl-carrier-protein] C-acyltransferase (decarboxylating), EC 2.3.1.0
   Malonyl-acyl-carrierprotein- + 12-methyl-tetra-decanoyl-ACP => CO2 + ACP + 14-methyl-3-oxo-hexa-decanoyl-ACP  (cytosol)
   Genes: TTE_RS07030 and TTE_RS02660 and TTE_RS07055

106. 14-methyl-3-oxo-hexa-decanoyl-ACP:NADP+ oxidoreductase, EC 1.1.1.0
   NADPH + H+ + 14-methyl-3-oxo-hexa-decanoyl-ACP <=> NADP + 14-methyl-3-hydroxy-hexa-decanoyl-ACP  (cytosol)
   Genes: TTE_RS00270 and TTE_RS10640 and TTE_RS12875 and TTE_RS07040

107. 14-methyl-3-hydroxy-hexa-decanoyl-ACP hydro-lyase, EC 4.2.1.0
   14-methyl-3-hydroxy-hexa-decanoyl-ACP => H2O + 14-methyl-trans-hexa-dec-2-enoyl-ACP  (cytosol)

108. 14-methyl-trans-hexa-dec-2-enoyl-ACP:NADP+ oxidoreductase (A-specific), EC 1.3.1.0
   NADPH + H+ + 14-methyl-trans-hexa-dec-2-enoyl-ACP => NADP + 14-methyl-hexa-decanoyl-ACP  (cytosol)

109. citrate hydroxymutase, EC 4.2.1.3
   Citrate <=> Isocitrate  (cytosol)
   Genes: TTE_RS02250

110. DNA replication
   => DNA replication  (cytosol)
   Genes: TTE_RS09835 and TTE_RS02880 and TTE_RS07210 and TTE_RS13165 and TTE_RS06315 and TTE_RS00060 and TTE_RS00485 and TTE_RS00055 and TTE_RS00010 and TTE_RS06925 and TTE_RS08440 and TTE_RS03965 and TTE_RS11730 and TTE_RS02875 and TTE_RS04535 and TTE_RS00210 and TTE_RS08730 and TTE_RS00015 and TTE_RS06320 and TTE_RS07005

111. aminopeptidase, EC 3.4.13.18
   H2O + gly-asp-L <=> Glycine + L-Aspartate  (cytosol)
   Genes: TTE_RS10840 or TTE_RS06095 or TTE_RS04005

112. Gly-Phe aminopeptidase, EC 3.4.11.2
   H2O + Gly-Phe <=> Glycine + L-Phenylalanine  (cytosol)
   Genes: TTE_RS10840 or TTE_RS06095 or TTE_RS04005

113. aminopeptidase, EC 3.4.13.18
   H2O + L-alanylglycine <=> Glycine + L-Alanine  (cytosol)
   Genes: TTE_RS10840 or TTE_RS06095 or TTE_RS04005

114. Gly-Try aminopeptidase, EC 3.4.11.2
   H2O + Gly-Tyr <=> Glycine + L-Tyrosine  (cytosol)
   Genes: TTE_RS10840 or TTE_RS06095 or TTE_RS04005

115. aminopeptidase, EC 3.4.13.18
   H2O + Gly-Gln <=> Glycine + L-Glutamine  (cytosol)
   Genes: TTE_RS10840 or TTE_RS06095 or TTE_RS04005

116. Gly-Cys aminopeptidase, EC 3.4.11.2
   H2O + Gly-Cys <=> Glycine + L-Cysteine  (cytosol)
   Genes: TTE_RS10840 or TTE_RS06095 or TTE_RS04005

117. methionyl aminopeptidase
   H2O + gly-glu-L <=> L-Glutamate + Glycine  (cytosol)
   Genes: TTE_RS10840 or TTE_RS06095 or TTE_RS04005

118. 10-Formyltetrahydrofolate:L-glutamate ligase (ADP-forming), EC 6.3.2.12, 6.3.2.17
   ATP + L-Glutamate + 10-Formyltetrahydrofolate => ADP + Phosphate + H+ + 10-Formyl-THF-L-glutamate  (cytosol)
   Genes: TTE_RS03750

119. methionyl aminopeptidase
   H2O + ala-L-glu-L <=> L-Glutamate + L-Alanine  (cytosol)
   Genes: TTE_RS10840 or TTE_RS06095 or TTE_RS04005

120. 4-Hydroxy-L-glutamate:2-oxoglutarate aminotransferase, EC 2.6.1.23
   2-Oxoglutarate + 4-Hydroxy-L-glutamate <=> L-Glutamate + 4-Hydroxy-2-oxoglutarate  (cytosol)
   Genes: TTE_RS11670 and TTE_RS05740 and TTE_RS06530

121. methionyl aminopeptidase
   H2O + ala-L-Thr-L <=> L-Alanine + L-Threonine  (cytosol)
   Genes: TTE_RS10840 or TTE_RS06095 or TTE_RS04005

122. aminopeptidase, EC 3.4.13.18
   H2O + Ala-Gln <=> L-Alanine + L-Glutamine  (cytosol)
   Genes: TTE_RS10840 or TTE_RS06095 or TTE_RS04005

123. aminopeptidase, EC 3.4.13.18
   H2O + ala-L-asp-L <=> L-Alanine + L-Aspartate  (cytosol)
   Genes: TTE_RS10840 or TTE_RS06095 or TTE_RS04005

124. aminopeptidase, EC 3.4.13.18
   H2O + Ala-His <=> L-Alanine + L-Histidine  (cytosol)
   Genes: TTE_RS10840 or TTE_RS06095 or TTE_RS04005

125. methionyl aminopeptidase
   H2O + H+ + met-L-ala-L <=> L-Alanine + L-Methionine  (cytosol)
   Genes: TTE_RS10840 or TTE_RS06095 or TTE_RS04005

126. aminopeptidase, EC 3.4.13.18
   H2O + Gly-Met <=> Glycine + L-Methionine  (cytosol)
   Genes: TTE_RS10840 or TTE_RS06095 or TTE_RS04005

127. Gly-Leu aminopeptidase, EC 3.4.11.2
   H2O + Gly-Leu <=> Glycine + L-Leucine  (cytosol)
   Genes: TTE_RS10840 or TTE_RS06095 or TTE_RS04005

128. methionyl aminopeptidase
   H2O + gly-asn-L <=> Glycine + L-Asparagine  (cytosol)
   Genes: TTE_RS10840 or TTE_RS06095 or TTE_RS04005

129. 4-methyl-pentanoyl-ACP:malonyl-[acyl-carrier-protein] C-acyltransferase (decarboxylating), EC 2.3.1.0
   Malonyl-acyl-carrierprotein- + 4-methyl-pentanoyl-ACP => CO2 + ACP + 6-methyl-3-oxo-heptanoyl-ACP  (cytosol)
   Genes: TTE_RS07030 and TTE_RS02660 and TTE_RS07055

130. 6-methyl-3-oxo-heptanoyl-ACP:NADP+ oxidoreductase, EC 1.1.1.0
   NADPH + H+ + 6-methyl-3-oxo-heptanoyl-ACP <=> NADP + 6-methyl-3-hydroxy-heptanoyl-ACP  (cytosol)
   Genes: TTE_RS00270 and TTE_RS10640 and TTE_RS12875 and TTE_RS07040

131. NAD kinase (dTTP), EC 2.7.1.23
   NAD + TTP <=> NADP + H+ + dTDP  (cytosol)
   Genes: TTE_RS06195

132. palmitoyl-lipoteichoic acid synthesis (n=24), linked, N-acetylglucosamine substituted, EC 2.7.8.-
   24 UDP-N-acetylglucosamine + Palmitoyllipoteichoic acid (n=24), linked, unsubstituted <=> 24 UDP + Palmitoyllipoteichoic acid (n=24), linked, N-acetyl-D-glucosamine  (cytosol)
   Genes: TTE_RS06235 and TTE_RS00760

133. methionyl aminopeptidase
   H2O + gly-pro-L => Glycine + L-Proline  (cytosol)
   Genes: TTE_RS10840 or TTE_RS06095 or TTE_RS04005

134. (S)-2-methylbutanoyl-CoA:oxygen 2,3-oxidoreductase, EC 1.3.99.2
   O2 + 2 2-Methylbutyryl-CoA => 2 H2O + 2 Tiglyl-CoA  (cytosol)
   Genes: TTE_RS02600

135. FACOAL150(anteiso), EC 6.2.1.3
   ATP + CoA + fa4 => PPi + AMP + fa4coa  (cytosol)
   Genes: TTE_RS09395

136. 6-methyl-heptanoyl-ACP:malonyl-[acyl-carrier-protein] C-acyltransferase (decarboxylating), EC 2.3.1.0
   Malonyl-acyl-carrierprotein- + 6-methyl-heptanoyl-ACP => CO2 + ACP + 8-methyl-3-oxo-nonanoyl-ACP  (cytosol)
   Genes: TTE_RS07030 and TTE_RS02660 and TTE_RS07055

137. 8-methyl-3-oxo-nonanoyl-ACP:NADP+ oxidoreductase, EC 1.1.1.0
   NADPH + H+ + 8-methyl-3-oxo-nonanoyl-ACP <=> NADP + 8-methyl-3-hydroxy-nonanoyl-ACP  (cytosol)
   Genes: TTE_RS00270 and TTE_RS10640 and TTE_RS12875 and TTE_RS07040

138. pyruvate ferredoxin oxidoreductase, EC 1.2.7.1
   CO2 + Acetyl-CoA + H+ + Reducedferredoxin <=> CoA + Pyruvate + Oxidizedferredoxin  (cytosol)
   Genes: TTE_RS02130

139. 2-Acetolactate pyruvate-lyase (carboxylating), EC 2.2.1.6
   TPP + ALCTT <=> Pyruvate + 2-Hydroxyethyl-ThPP  (cytosol)
   Genes: TTE_RS00075 and TTE_RS00110

140. (S)-2-Aceto-2-hydroxybutanoate pyruvate-lyase (carboxylating), EC 2.2.1.6
   2-Oxobutyrate + 2-Hydroxyethyl-ThPP <=> TPP + 2-Aceto-2-hydroxybutanoate  (cytosol)
   Genes: TTE_RS00075 and TTE_RS00110

141. anteisopentadecanoyl-lipoteichoic acid synthesis (n=24), linked, N-acetylglucosamine substituted, EC 2.7.8.-
   24 UDP-N-acetylglucosamine + Anteisopentadecanoyllipoteichoic acid (n=24), linked, unsubstituted <=> 24 UDP + Anteisopentadecanoyllipoteichoic acid (n=24), linked, N-acetyl-D-glucosamine  (cytosol)
   Genes: TTE_RS06235 and TTE_RS00760

142. NCAIR synthetase and NCAIR mutase
   ATP + H2CO3 + AIR => ADP + Phosphate + H+ + 5'-Phosphoribosyl-4-carboxy-5-aminoimidazole  (cytosol)
   Genes: TTE_RS02785

143. 4-amino-5-hydroxymethyl-2-methylpyrimidine synthetase
   H2O + AIR <=> 0.5 O2 + Phosphate + H+ + Glycolaldehyde + Toxopyrimidine  (cytosol)
   Genes: TTE_RS07455

144. Acetyl-CoA:carbon-dioxide ligase (ADP-forming), EC 6.4.1.2
   Acetyl-CoA + Carboxybiotin-carboxyl-carrier protein => Malonyl-CoA + Holo-[carboxylase]  (cytosol)
   Genes: TTE_RS11410 and TTE_RS05810

145. guanylate kinase (GMP:dATP)
   H+ + dATP + GMP <=> GDP + dADP  (cytosol)
   Genes: TTE_RS07225

146. RNA transcription
   => RNA transcription  (cytosol)
   Genes: TTE_RS10805 and TTE_RS10980 and TTE_RS06970 and TTE_RS12780 and TTE_RS07025 and TTE_RS10985 and TTE_RS08435 and TTE_RS12775 and TTE_RS13265 and TTE_RS06670

147. aminopeptidase, EC 3.4.13.18
   H2O + Ala-Leu => L-Alanine + L-Leucine  (cytosol)
   Genes: TTE_RS10840 or TTE_RS06095 or TTE_RS04005

148. FACOAL170(anteiso), EC 6.2.1.3
   ATP + CoA + fa12 => PPi + AMP + fa12coa  (cytosol)
   Genes: TTE_RS09395

149. Protein biosynthesis
   => Protein biosynthesis  (cytosol)
   Genes: TTE_RS10930 and TTE_RS00125 and TTE_RS12120 and TTE_RS10945 and TTE_RS10970 and TTE_RS04540 and TTE_RS07145 and TTE_RS10915 and TTE_RS06965 and TTE_RS00695 and TTE_RS10950 and TTE_RS10895 and TTE_RS10905 and TTE_RS04645 and TTE_RS10775 and TTE_RS10940 and TTE_RS04385 and TTE_RS07070 and TTE_RS10865 and TTE_RS10925 and TTE_RS13270 and TTE_RS11000 and TTE_RS06630 and TTE_RS10885 and TTE_RS05855 and TTE_RS08085 and TTE_RS10920 and TTE_RS06985 and TTE_RS10800 and TTE_RS10855 and TTE_RS06945 and TTE_RS10935 and TTE_RS11055 and TTE_RS08080 and TTE_RS10820 and TTE_RS07200 and TTE_RS08095 and TTE_RS10900 and TTE_RS10880 and TTE_RS10910 and TTE_RS10810 and TTE_RS10860 and TTE_RS10995 and TTE_RS08100 and TTE_RS11345 and TTE_RS11460 and TTE_RS10965 and TTE_RS10875 and TTE_RS02890 and TTE_RS10770 and TTE_RS05850 and TTE_RS02895 and TTE_RS10990 and TTE_RS00550 and TTE_RS04465 and TTE_RS03740 and TTE_RS10825 and TTE_RS05935 and TTE_RS13170 and TTE_RS10815 and TTE_RS13140 and TTE_RS12735 and TTE_RS11065 and TTE_RS04395 and TTE_RS07605 and TTE_RS11020 and TTE_RS13160 and TTE_RS10870 and TTE_RS08200 and TTE_RS02885 and TTE_RS06730 and TTE_RS01555 and TTE_RS10890

150. 12-methyl-tridecanoyl-ACP:malonyl-[acyl-carrier-protein] C-acyltransferase (decarboxylating), EC 2.3.1.0
   Malonyl-acyl-carrierprotein- + 12-methyl-tridecanoyl-ACP => CO2 + ACP + 14-methyl-3-oxo-pentadecanoyl-ACP  (cytosol)
   Genes: TTE_RS07030 and TTE_RS02660 and TTE_RS07055

151. 14-methyl-3-oxo-pentadecanoyl-ACP:NADP+ oxidoreductase, EC 1.1.1.0
   NADPH + H+ + 14-methyl-3-oxo-pentadecanoyl-ACP <=> NADP + 14-methyl-3-hydroxy-pentadecanoyl-ACP  (cytosol)
   Genes: TTE_RS12875 and TTE_RS10640 and TTE_RS00270 and TTE_RS07040

152. 2-Acetolactate methylmutase, EC 5.4.99.3
   ALCTT <=> 2-Oxo-3-hydroxyisovalerate  (cytosol)
   Genes: TTE_RS00080

153. 3-Oxooctodecanoyl-ACP:malonyl-[acyl-carrier-protein] C-acyltransferase (decarboxylating), EC 2.3.1.0
   hexadecanoyl-acp + Malonyl-acyl-carrierprotein- => CO2 + ACP + 3-Oxooctodecanoyl-ACP  (cytosol)
   Genes: TTE_RS07030 and TTE_RS02660 and TTE_RS07055

154. 3-Hydroxyoctodecanoyl-ACP:NADP+ oxidoreductase, EC 1.1.1.0
   NADPH + H+ + 3-Oxooctodecanoyl-ACP <=> NADP + 3-Hydroxyoctodecanoyl-ACP  (cytosol)
   Genes: TTE_RS00270 and TTE_RS10640 and TTE_RS12875 and TTE_RS07040

155. isopentadecanoyl-lipoteichoic acid synthesis (n=24), linked, N-acetylglucosamine substituted, EC 2.7.8.-
   24 UDP-N-acetylglucosamine + Isopentadecanoyllipoteichoic acid (n=24), linked, unsubstituted <=> 24 UDP + Isopentadecanoyllipoteichoic acid (n=24), linked, N-acetyl-D-glucosamine  (cytosol)
   Genes: TTE_RS06235 and TTE_RS00760

156. rxn04132
   H2O + 5-Hydroxyisourate => CO2 + H+ + (R)-Allantoin  (cytosol)

157. D-mannose-6-phosphate aldose-ketose-isomerase, EC 5.3.1.8
   D-mannose-6-phosphate <=> D-fructose-6-phosphate  (cytosol)
   Genes: TTE_RS08405

158. D-glucose-6-phosphate aldose-ketose-isomerase, EC 5.3.1.9
   D-glucose-6-phosphate <=> D-fructose-6-phosphate  (cytosol)
   Genes: TTE_RS08670

159. FACOAL140(ISO), EC 6.2.1.3
   ATP + CoA + fa1 => PPi + AMP + fa1coa  (cytosol)
   Genes: TTE_RS09395

160. beta-glucosidase (methyl-alpha-D-glucoside), EC 3.2.1.21
   H2O + alpha-Methyl-D-glucoside <=> D-Glucose + Methanol  (cytosol)
   Genes: TTE_RS01625 and TTE_RS01720

161. beta-glucosidase, EC 3.2.1.21
   H2O + beta-Methylglucoside <=> D-Glucose + Methanol  (cytosol)
   Genes: TTE_RS01625 and TTE_RS01720

162. glycerol-3-phosphate: acyl-coa acyltransferase (16:0), EC 2.3.1.15
   H+ + Glycerol-3-phosphate + Palmitoyl-CoA => CoA + 1-hexadecanoyl-sn-glycerol 3-phosphate  (cytosol)
   Genes: TTE_RS07060 and TTE_RS07730

163. palmitoyl-1-acylglycerol-3-phosphate O-acyltransferase, EC 2.3.1.51
   Palmitoyl-CoA + 1-hexadecanoyl-sn-glycerol 3-phosphate => CoA + 1,2-dihexadecanoyl-sn-glycerol 3-phosphate  (cytosol)
   Genes: TTE_RS10440 and TTE_RS06445

164. FACOAL170(ISO), EC 6.2.1.3
   ATP + CoA + fa11 => PPi + AMP + fa11coa  (cytosol)
   Genes: TTE_RS09395

165. FACOAL150(ISO), EC 6.2.1.3
   ATP + CoA + fa3 => PPi + AMP + fa3coa  (cytosol)
   Genes: TTE_RS09395

166. Dihydrolipoamide:NAD+ oxidoreductase, EC 1.8.1.4
   NAD + Dihydrolipoamide <=> NADH + H+ + Lipoamide  (cytosol)
   Genes: TTE_RS00440 or TTE_RS08005

167. isohexadecanoyl-lipoteichoic acid synthesis (n=24), linked, N-acetylglucosamine substituted, EC 2.7.8.-
   24 UDP-N-acetylglucosamine + Isohexadecanoyllipoteichoic acid (n=24), linked, unsubstituted <=> 24 UDP + Isohexadecanoyllipoteichoic acid (n=24), linked, N-acetyl-D-glucosamine  (cytosol)
   Genes: TTE_RS06235 and TTE_RS00760

168. 6-phospho-beta-D-glucosyl-(1->4)-D-glucose 6-phosphoglucohydrolase, EC 3.2.1.86
   H2O + cellobiose 6-phoshate => D-Glucose + D-glucose-6-phosphate  (cytosol)
   Genes: TTE_RS01620

169. 1,4-alpha-glucan-branching enzyme
   Phosphate + Glycogen <=> Glucose-1-phosphate + glycogen(n-1)  (cytosol)
   Genes: TTE_RS08665

170. rxn04133
   H2O + 5-Hydroxyisourate => CO2 + H+ + Allantoin  (cytosol)

171. 8-methyl-nonanoyl-ACP:malonyl-[acyl-carrier-protein] C-acyltransferase (decarboxylating), EC 2.3.1.0
   Malonyl-acyl-carrierprotein- + 8-methyl-nonanoyl-ACP => CO2 + ACP + 10-methyl-3-oxo-undecanoyl-ACP  (cytosol)
   Genes: TTE_RS07030 and TTE_RS02660 and TTE_RS07055

172. 10-methyl-3-oxo-undecanoyl-ACP:NADP+ oxidoreductase, EC 1.1.1.0
   NADPH + H+ + 10-methyl-3-oxo-undecanoyl-ACP <=> NADP + 10-methyl-3-hydroxy-undecanoyl-ACP  (cytosol)
   Genes: TTE_RS12875 and TTE_RS10640 and TTE_RS00270 and TTE_RS07040

173. hydrogen peroxide reductase (thioredoxin), EC 1.11.1.-
   H2O2 + trdrd => 2 H2O + trdox  (cytosol)
   Genes: TTE_RS11165 and TTE_RS09020 and TTE_RS05870

174. myristoyl-lipoteichoic acid synthesis (n=24), linked, N-acetylglucosamine substituted, EC 2.7.8.-
   24 UDP-N-acetylglucosamine + Myristoyllipoteichoic acid (n=24), linked, unsubstituted <=> 24 UDP + Myristoyllipoteichoic acid (n=24), linked, N-acetyl-D-glucosamine  (cytosol)
   Genes: TTE_RS06235 and TTE_RS00760

175. 2-Methylpropanoyl-CoA:oxygen 2,3-oxidoreductase, EC 1.3.99.2
   O2 + 2 Isobutyryl-CoA => 2 H2O + 2 Methacrylyl-CoA  (cytosol)
   Genes: TTE_RS02600

176. isotetradecanoyl-lipoteichoic acid synthesis (n=24), linked, N-acetylglucosamine substituted, EC 2.7.8.-
   24 UDP-N-acetylglucosamine + Isotetradecanoyllipoteichoic acid (n=24), linked, unsubstituted <=> 24 UDP + Isotetradecanoyllipoteichoic acid (n=24), linked, N-acetyl-D-glucosamine  (cytosol)
   Genes: TTE_RS06235 and TTE_RS00760

177. 10-methyl-undecanoyl-ACP:malonyl-[acyl-carrier-protein] C-acyltransferase (decarboxylating), EC 2.3.1.0
   Malonyl-acyl-carrierprotein- + 10-methyl-undecanoyl-ACP => CO2 + ACP + 12-methyl-3-oxo-tridecanoyl-ACP  (cytosol)
   Genes: TTE_RS07030 and TTE_RS02660 and TTE_RS07055

178. 12-methyl-3-oxo-tridecanoyl-ACP:NADP+ oxidoreductase, EC 1.1.1.0
   NADPH + H+ + 12-methyl-3-oxo-tridecanoyl-ACP <=> NADP + 12-methyl-3-hydroxy-tridecanoyl-ACP  (cytosol)
   Genes: TTE_RS12875 and TTE_RS10640 and TTE_RS00270 and TTE_RS07040

179. TECA4S
   H2O + 30 UDP-glucose + 30 UDP-N-acetyl-D-galactosamine => 30 UDP + 30 H+ + 30 UMP + tcam  (cytosol)

180. S-Adenosyl-L-methionine hydrolase, EC 3.3.1.2
   H+ + 5-Methylthioadenosine + L-Homoserine => H2O + S-Adenosyl-L-methionine  (cytosol)

181. anteisoheptadecanoyl-UDP-glucosyltransferase (monoglucosyl)
   UDP-glucose + 1,2-Dianteisoheptadecanoyl-sn-glycerol => UDP + Monoglucosyl-1,2 dianteisoheptadecanoylglycerol  (cytosol)

182. anteisoheptadecanoyl-UDP-glucosyltransferase (diglucosyl)
   UDP-glucose + Monoglucosyl-1,2 dianteisoheptadecanoylglycerol => UDP + Diglucosyl-1,2 dianteisoheptadecanoylglycerol  (cytosol)

183. anteisoheptadecanoyl-lipoteichoic acid synthesis (n=24), linked, unsubstituted, EC 2.7.8.12
   24 CDPglycerol + Diglucosyl-1,2 dianteisoheptadecanoylglycerol => 24 CMP + 24 H+ + Anteisoheptadecanoyllipoteichoic acid (n=24), linked, unsubstituted  (cytosol)

184. anteisoheptadecanoyl-lipoteichoic acid synthesis (n=24), linked, N-acetylglucosamine substituted, EC 2.7.8.-
   24 UDP-N-acetylglucosamine + Anteisoheptadecanoyllipoteichoic acid (n=24), linked, unsubstituted <=> 24 UDP + Anteisoheptadecanoyllipoteichoic acid (n=24), linked, N-acetyl-D-glucosamine  (cytosol)
   Genes: TTE_RS06235 and TTE_RS00760

185. anteisoheptadecanoyl-lipoteichoic acid synthesis (n=24), unlinked, D-alanine substituted
   24 ATP + 24 D-Alanine + Anteisoheptadecanoyllipoteichoic acid (n=24), linked, unsubstituted => 24 PPi + 24 AMP + 48 H+ + Anteisoheptadecanoyllipoteichoic acid (n=24), linked, D-alanine substituted  (cytosol)

186. anteisoheptadecanoyl-lipoteichoic acid synthesis (n=24), linked, glucose substituted, EC 2.4.1.52
   24 UDP-glucose + Anteisoheptadecanoyllipoteichoic acid (n=24), linked, unsubstituted => 24 UDP + Anteisoheptadecanoyllipoteichoic acid (n=24), linked, glucose substituted  (cytosol)

187. menaquinone biosynthesis protein-related, EC 2.5.1.64, 4.1.1.71, 4.1.3.-
   2-Oxoglutarate + H+ + Isochorismate => CO2 + Pyruvate + SHCHC  (cytosol)

188. isoheptadecanoyl-UDP-glucosyltransferase (monoglucosyl)
   UDP-glucose + 1,2-Diisoheptadecanoyl-sn-glycerol => UDP + Monoglucosyl-1,2 diisoheptadecanoylglycerol  (cytosol)

189. isoheptadecanoyl-UDP-glucosyltransferase (diglucosyl)
   UDP-glucose + Monoglucosyl-1,2 diisoheptadecanoylglycerol => UDP + Diglucosyl-1,2 diisoheptadecanoylglycerol  (cytosol)

190. isoheptadecanoyl-lipoteichoic acid synthesis (n=24), linked, unsubstituted, EC 2.7.8.12
   24 CDPglycerol + Diglucosyl-1,2 diisoheptadecanoylglycerol => 24 CMP + 24 H+ + Isoheptadecanoyllipoteichoic acid (n=24), linked, unsubstituted  (cytosol)

191. isoheptadecanoyl-lipoteichoic acid synthesis (n=24), linked, N-acetylglucosamine substituted, EC 2.7.8.-
   24 UDP-N-acetylglucosamine + Isoheptadecanoyllipoteichoic acid (n=24), linked, unsubstituted <=> 24 UDP + Isoheptadecanoyllipoteichoic acid (n=24), linked, N-acetyl-D-glucosamine  (cytosol)
   Genes: TTE_RS06235 and TTE_RS00760

192. isoheptadecanoyl-lipoteichoic acid synthesis (n=24), linked, glucose substituted, EC 2.4.1.52
   24 UDP-glucose + Isoheptadecanoyllipoteichoic acid (n=24), linked, unsubstituted => 24 UDP + Isoheptadecanoyllipoteichoic acid (n=24), linked, glucose substituted  (cytosol)

193. isoheptadecanoyl-lipoteichoic acid synthesis (n=24), unlinked, D-alanine substituted
   24 ATP + 24 D-Alanine + Isoheptadecanoyllipoteichoic acid (n=24), linked, unsubstituted => 24 PPi + 24 AMP + 48 H+ + Isoheptadecanoyllipoteichoic acid (n=24), linked, D-alanine substituted  (cytosol)

194. CDP-glycerol:poly(glycerophosphate) glycerophosphotransferase, EC 2.7.8.12
   45 CDPglycerol + N-Acetyl-beta-D-mannosaminyl-1,4-N-acetyl-D- glucosaminyldiphosphoundecaprenol => 45 CMP + 45 H+ + Prenol-45n teichoic acid  (cytosol)

195. D-alanine-poly(phosphoribitol) ligase, EC 6.1.1.13
   45 ATP + 45 D-Alanine + Prenol-45n teichoic acid => 45 PPi + 45 AMP + 90 H+ + Prenol-45n teichoic acid-alanine substituted  (cytosol)

196. Poly(glycerol-phosphate) alpha-glucosyltransferase, EC 2.4.1.52
   45 UDP-glucose + Prenol-45n teichoic acid => 45 UDP + Prenol-45n teichoic acid-glucose substituted  (cytosol)

197. stearoyl-UDP-glucosyltransferase (monoglucosyl)
   UDP-glucose + 1,2-Diacyl-sn-glycerol dioctadecanoyl => UDP + Monoglucosyl-1,2 distearoylglycerol  (cytosol)

198. stearoyl-UDP-glucosyltransferase (diglucosyl)
   UDP-glucose + Monoglucosyl-1,2 distearoylglycerol => UDP + Diglucosyl-1,2 distearoylglycerol  (cytosol)

199. stearoyl-lipoteichoic acid synthesis (n=24), linked, unsubstituted, EC 2.7.8.12
   24 CDPglycerol + Diglucosyl-1,2 distearoylglycerol => 24 CMP + 24 H+ + Stearoyllipoteichoic acid (n=24), linked, unsubstituted  (cytosol)

200. stearoyl-lipoteichoic acid synthesis (n=24), linked, N-acetylglucosamine substituted, EC 2.7.8.-
   24 UDP-N-acetylglucosamine + Stearoyllipoteichoic acid (n=24), linked, unsubstituted <=> 24 UDP + Stearoyllipoteichoic acid (n=24), linked, N-acetyl-D-glucosamine  (cytosol)
   Genes: TTE_RS06235 and TTE_RS00760

201. stearoyl-lipoteichoic acid synthesis (n=24), linked, glucose substituted, EC 2.4.1.52
   24 UDP-glucose + Stearoyllipoteichoic acid (n=24), linked, unsubstituted => 24 UDP + Stearoyllipoteichoic acid (n=24), linked, glucose substituted  (cytosol)

202. stearoyl-lipoteichoic acid synthesis (n=24), unlinked, D-alanine substituted
   24 ATP + 24 D-Alanine + Stearoyllipoteichoic acid (n=24), linked, unsubstituted => 24 PPi + 24 AMP + 48 H+ + Stearoyllipoteichoic acid (n=24), linked, D-alanine substituted  (cytosol)

203. Adenosine 3',5'-bisphosphate 3'-phosphohydrolase, EC 3.1.3.7
   H2O + Adenosine 3-5-bisphosphate => Phosphate + AMP  (cytosol)

204. 2-octaprenyl-6-methoxyphenol hydroxylase
   O2 + 2-Octaprenyl-6-methoxyphenol => H2O + 2-Octaprenyl-6-methoxy-1,4-benzoquinone  (cytosol)

205. 2-octaprenylphenol hydroxylase
   O2 + 2 2-Octaprenylphenol => 2 2-Octaprenyl-6-hydroxyphenol  (cytosol)

206. rxn12008, EC 2.5.1.-
   Isopentenyldiphosphate + all-trans-Heptaprenyl diphosphate => PPi + H+ + Farnesylfarnesylgeraniol  (cytosol)

207. stearoyl-cardiolipin synthase
   2 Phosphatidylglycerol dioctadecanoyl => Glycerol + Stearoylcardiolipin (B. subtilis)  (cytosol)